One subsystem of AGORA2 Acinetobacter baumannii AB 2008 15 34 7, a genome-scale metabolic model of Acinetobacter baumannii AB 2008 15 34 7, version 2.01: 36 reactions and 46 genes.

1. 3-hydroxyisobutyryl-CoA hydrolase, EC 3.1.2.4
   (S)-3-Hydroxyisobutyryl-CoA + Water -> 3-hydroxy-2-methylpropanoate + Coenzyme A + proton  (cytosol)
   Genes: B751_RS0117375 or B751_RS0101180
   MetaNetX MNXR32754

2. 3 hydroxyisobutyrate dehydrogenase, EC 1.1.1.31
   3-hydroxy-2-methylpropanoate + Nicotinamide adenine dinucleotide -> 2-methyl-3-oxopropanoate + proton + Nicotinamide adenine dinucleotide - reduced  (cytosol)
   Genes: B751_RS0117395 or (B751_RS0106570 or B751_RS0113855 or B751_RS0105585 or B751_RS0112600 or B751_RS0114520)
   MetaNetX MNXR2960

3. methylmalonate-semialdehyde dehydrogenase, EC 1.2.1.27
   2-methyl-3-oxopropanoate + Coenzyme A + Nicotinamide adenine dinucleotide -> Carbon dioxide + Nicotinamide adenine dinucleotide - reduced + Propanoyl-CoA  (cytosol)
   Genes: B751_RS0114160 or B751_RS0100020 or B751_RS0117400
   MetaNetX MNXR3609

4. acyl-CoA dehydrogenase (Isobutiryl-CoA), EC 1.3.8.1
   2 isobutyryl-CoA(4-) + O2 -> 2 2-Methylprop-2-enoyl-CoA + 2 Water  (cytosol)
   Genes: B751_RS0101540 or B751_RS0105110 or B751_RS0113850 or B751_RS0106585 or B751_RS0117385
   MetaNetX MNXR428

5. 2-Methylpropanoyl-coa[c]:(acceptor) 2,3-oxidoreductase, EC 1.3.8.1, 1.3.8.7, 1.3.99.12
   Flavin adenine dinucleotide oxidized + isobutyryl-CoA(4-) <-> 2-Methylprop-2-enoyl-CoA + Flavin adenine dinucleotide reduced  (cytosol)
   Genes: B751_RS0100660
   MetaNetX MNXR81485

6. dihydroxy-acid dehydratase (2,3-dihydroxy-3-methylbutanoate), EC 4.2.1.9
   (R)-2,3-Dihydroxy-3-methylbutanoate -> 3-methyl-2-oxobutanoate + Water  (cytosol)
   Genes: 1221255.3.1425.peg
   MetaNetX MNXR68691

7. 3-methyl-2-oxobutanoate synthase, EC 2.3.3.13, 4.1.3.12
   3-Carboxy-3-hydroxy-4-methylpentanoate + Coenzyme A + proton <-> 3-methyl-2-oxobutanoate + Acetyl-CoA + Water  (cytosol)
   Genes: 1221255.3.2269.peg
   MetaNetX MNXR3135

8. Valine Transaminase, EC 2.6.1.42, 2.6.1.6
   2-Oxoglutarate + L-valine <-> 3-methyl-2-oxobutanoate + L-glutamate  (cytosol)
   Genes: 1221255.3.3031_18.peg
   KEGG R01214; MetaNetX MNXR96230

9. Isoleucine Transaminase, EC 2.6.1.42
   2-Oxoglutarate + L-isoleucine <-> 3-methyl-2-oxopentanoate + L-glutamate  (cytosol)
   Genes: 1221255.3.3031_18.peg
   Rhea 24804; KEGG R02199; MetaNetX MNXR96228

10. 2-oxoisovalerate dehydrogenase (acylating; 3-methyl-2-oxopentanoate), EC 1.2.1.25
   3-methyl-2-oxopentanoate + Coenzyme A + Nicotinamide adenine dinucleotide -> 2-methylbutanoyl-CoA(4-) + Carbon dioxide + Nicotinamide adenine dinucleotide - reduced  (cytosol)
   MetaNetX MNXR79602

11. (S)-2-methylbutanoyl-coa[c]:acceptor 2,3-oxidoreductase, EC 1.3.8.1, 1.3.8.7, 1.3.99.12
   2-methylbutanoyl-CoA(4-) + Flavin adenine dinucleotide oxidized <-> 2-methylcrotonoyl-CoA(4-) + Flavin adenine dinucleotide reduced  (cytosol)
   Genes: B751_RS0100660
   MetaNetX MNXR81481

12. (S)-2-methylbutanoyl-CoA:oxygen 2,3-oxidoreductase, EC 1.3.8.1
   2 2-methylbutanoyl-CoA(4-) + O2 -> 2 2-methylcrotonoyl-CoA(4-) + 2 Water  (cytosol)
   Genes: (B751_RS0102965 or B751_RS0118955 or B751_RS0111310 or B751_RS0118670 or B751_RS0105980 or B751_RS0117345) or (B751_RS0101540 or B751_RS0105110 or B751_RS0113850 or B751_RS0106585 or B751_RS0117385)
   MetaNetX MNXR79601

13. Leucine Transaminase, EC 2.6.1.42, 2.6.1.6, 2.6.1.67
   2-Oxoglutarate + L-leucine <-> 4-methyl-2-oxopentanoate + L-glutamate  (cytosol)
   Genes: 1221255.3.3031_18.peg
   Rhea 18324; KEGG R01090; MetaNetX MNXR96229

14. 2-oxoisovalerate dehydrogenase (acylating; 4-methyl-2-oxopentaoate), EC 1.2.1.25
   4-methyl-2-oxopentanoate + Coenzyme A + Nicotinamide adenine dinucleotide <-> Carbon dioxide + Isovaleryl-CoA + Nicotinamide adenine dinucleotide - reduced  (cytosol)
   MetaNetX MNXR3955

15. 3-Methylbutanoyl-CoA:(acceptor) 2,3-oxidoreductase, EC 1.3.8.4
   Flavin adenine dinucleotide oxidized + Isovaleryl-CoA <-> 3-methylbut-2-enoyl-CoA(4-) + Flavin adenine dinucleotide reduced  (cytosol)
   Genes: B751_RS0106660
   MetaNetX MNXR81484

16. Methylcrotonyl-CoA carboxylase, EC 6.4.1.4
   3-methylbut-2-enoyl-CoA(4-) + ATP + Bicarbonate <-> trans-3-methylglutaconyl-CoA(5-) + ADP + proton + hydrogenphosphate  (cytosol)
   Genes: B751_RS0106645 or (B751_RS0106655 and unknown gene)
   MetaNetX MNXR3438

17. (S)-3-Hydroxy-3-methylglutaryl-CoA hydro-lyase, EC 4.2.1.18
   Hydroxymethylglutaryl-CoA <-> trans-3-methylglutaconyl-CoA(5-) + Water  (cytosol)
   Genes: B751_RS0106650
   MetaNetX MNXR3519

18. (2R,3S)-3-methylmalate:NAD+ oxidoreductase
   D-erythro-3-Methylmalate + Nicotinamide adenine dinucleotide -> 2-Oxobutanoate + Carbon dioxide + Nicotinamide adenine dinucleotide - reduced  (cytosol)
   Genes: 1221255.3.2324.peg

19. (S)-2-Aceto-2-hydroxybutanoate pyruvate-lyase (carboxylating), EC 2.2.1.6
   2-Oxobutanoate + Hydroxy ethyl Thiamin diphosphate <-> (S)-2-Aceto-2-hydroxybutanoate + Thiamine diphosphate  (cytosol)
   Genes: 1221255.3.2200_7.peg or 1221255.3.2201_6.peg
   MetaNetX MNXR79679

20. (S)-2-Aceto-2-hydroxybutanoate isomerase, EC 1.1.1.86, 5.4.99.3
   (S)-2-Aceto-2-hydroxybutanoate <-> (R)-3-Hydroxy-3-methyl-2-oxopentanoate  (cytosol)
   Genes: B751_RS0111410
   MetaNetX MNXR76597

21. (R)-2,3-Dihydroxy-3-methylpentanoate:NADP+ oxidoreductase, EC 1.1.1.86
   (R)-2,3-Dihydroxy-3-methylpentanoate + Nicotinamide adenine dinucleotide phosphate <-> (R)-3-Hydroxy-3-methyl-2-oxopentanoate + proton + Nicotinamide adenine dinucleotide phosphate - reduced  (cytosol)
   Genes: B751_RS0111410
   MetaNetX MNXR83171

22. ketol-acid reductoisomerase (2-Acetolactate), EC 1.1.1.86
   (S)-2-Aceto-2-hydroxybutanoate + proton + Nicotinamide adenine dinucleotide phosphate - reduced <-> (R)-2,3-Dihydroxy-3-methylpentanoate + Nicotinamide adenine dinucleotide phosphate  (cytosol)
   Genes: 1221255.3.2199.peg

23. Dihydroxy-acid dehydratase (2,3-dihydroxy-3-methylpentanoate), EC 4.2.1.9
   (R)-2,3-Dihydroxy-3-methylpentanoate -> 3-methyl-2-oxopentanoate + Water  (cytosol)
   Genes: 1221255.3.1425.peg
   MetaNetX MNXR79704

24. pyruvatethiamin diphosphate acetaldehydetransferase, EC 2.2.1.6
   proton + Pyruvate + Thiamine diphosphate -> Carbon dioxide + Hydroxy ethyl Thiamin diphosphate  (cytosol)
   Genes: B751_RS0102610 or (B751_RS0111415 and B751_RS0111420) or B751_RS0109115
   MetaNetX MNXR73600

25. 2-Acetolactate pyruvate-lyase (carboxylating), EC 2.2.1.6
   (S)-2-Acetolactate + Thiamine diphosphate <-> Hydroxy ethyl Thiamin diphosphate + Pyruvate  (cytosol)
   Genes: 1221255.3.2200_7.peg or 1221255.3.2201_6.peg
   MetaNetX MNXR70454

26. Lipoamide synthase, EC 1.2.4.1
   S-Acetyldihydrolipoamide + Thiamine diphosphate -> Hydroxy ethyl Thiamin diphosphate + lipoamide  (cytosol)
   Genes: B751_RS0109115
   MetaNetX MNXR79609

27. 3-isopropylmalate dehydrogenase (EC 1.1.1.85)
   3-Carboxy-2-hydroxy-4-methylpentanoate + Nicotinamide adenine dinucleotide <-> 3-Carboxy-4-methyl-2-oxopentanoate + proton + Nicotinamide adenine dinucleotide - reduced  (cytosol)
   Genes: 1221255.3.2324.peg
   MetaNetX MNXR3132

28. 2-Oxo-4-methyl-3-carboxypentanoate decarboxylation, EC 1.1.1.85
   3-Carboxy-4-methyl-2-oxopentanoate + proton -> 4-methyl-2-oxopentanoate + Carbon dioxide  (cytosol)
   MetaNetX MNXR3962

29. 3-isopropylmalate dehydratase, EC 4.2.1.33
   3-Carboxy-2-hydroxy-4-methylpentanoate <-> 2-Isopropylmaleate + Water  (cytosol)
   Genes: 1221255.3.2326_16.peg or 1221255.3.2327_15.peg
   MetaNetX MNXR3134

30. 2-isopropylmalate hydratase, EC 4.2.1.33
   2-Isopropylmaleate + Water <-> 3-Carboxy-3-hydroxy-4-methylpentanoate  (cytosol)
   Genes: 1221255.3.2326_16.peg or 1221255.3.2327_15.peg
   MetaNetX MNXR3133

31. ketol-acid reductoisomerase (2,3-dihydroxy-3-methylbutanoate), EC 1.1.1.86
   (R)-2,3-Dihydroxy-3-methylbutanoate + Nicotinamide adenine dinucleotide phosphate <-> (S)-2-Acetolactate + proton + Nicotinamide adenine dinucleotide phosphate - reduced  (cytosol)
   Genes: 1221255.3.2199.peg
   MetaNetX MNXR69294

32. (S)-2-Acetolactate isomerase, EC 5.4.99.3, 1.1.1.86
   (S)-2-Acetolactate <-> 2-Oxo-3-hydroxyisovalerate  (cytosol)
   Genes: 1221255.3.2199.peg
   MetaNetX MNXR74397

33. ketol-acid reductoisomerase (2,3-dihydroxy-3-methylbutanoate), EC 1.1.1.86
   (R)-2,3-Dihydroxy-3-methylbutanoate + Nicotinamide adenine dinucleotide phosphate <-> 2-Oxo-3-hydroxyisovalerate + proton + Nicotinamide adenine dinucleotide phosphate - reduced  (cytosol)
   Genes: 1221255.3.2199.peg
   MetaNetX MNXR74267

34. 2-Methylacetyl-CoA thiolase, EC 2.3.1.16
   2-methylacetoacetyl-CoA(4-) + Coenzyme A -> Acetyl-CoA + Propanoyl-CoA  (cytosol)
   Genes: B751_RS0105580 or B751_RS0108305 or B751_RS0112605 or B751_RS0105535 or B751_RS0107040
   MetaNetX MNXR342

35. methylmalonate-semialdehyde dehydrogenase (malonic semialdehyde), EC 1.2.1.27
   Coenzyme A + 3-oxopropanoate + Nicotinamide adenine dinucleotide -> Acetyl-CoA + Carbon dioxide + Nicotinamide adenine dinucleotide - reduced  (cytosol)
   Genes: B751_RS0117400 or B751_RS0100020 or B751_RS0114160
   MetaNetX MNXR3607

36. 3-oxoacid CoA-transferase (Succinyl-CoA: acetoacetate), EC 2.8.3.5
   Acetoacetate + Succinyl-CoA -> Acetoacetyl-CoA + Succinate  (cytosol)

Subsystem: Valine, leucine, and isoleucine metabolism